Aggregatibacter aphrophilus NJ8700 (cgj-tang/MAMBO_MCMC_run): Valine, leucine and isoleucine degradation
Organism: Aggregatibacter aphrophilus NJ8700
3 reactions and 1 gene.
The model file names no subsystems; reactions are grouped by the subsystem or pathway that their identifiers have in BiGG, VMH, KEGG or MetaCyc, so a group may be only a fragment of its pathway.

1. 2-oxoisovalerate dehydrogenase (acylating; 4-methyl-2-oxopentaoate), EC 1.2.1.25
   4-methyl-2-oxopentanoate + Coenzyme A + Nicotinamide adenine dinucleotide <-> carbon dioxide + Isovaleryl-CoA + Nicotinamide adenine dinucleotide - reduced  (cytosol)
   Genes: Unknown

2. 2-oxoisovalerate dehydrogenase (acylating; 3-methyl-2-oxobutanoate), EC 1.2.1.25
   3-methyl-2-oxobutanoate + Coenzyme A + Nicotinamide adenine dinucleotide -> carbon dioxide + isobutyryl-CoA(4-) + Nicotinamide adenine dinucleotide - reduced  (cytosol)

3. 2-oxoisovalerate dehydrogenase (acylating; 3-methyl-2-oxopentanoate), EC 1.2.1.25
   3-methyl-2-oxopentanoate + Coenzyme A + Nicotinamide adenine dinucleotide -> 2-methylbutanoyl-CoA(4-) + carbon dioxide + Nicotinamide adenine dinucleotide - reduced  (cytosol)
   Genes: Unknown